One subsystem of ecoli_k12_genome (kshitijtandon/fisabio-gapseq-workshop), a genome-scale metabolic model of an organism or community that the file does not name: 3 reactions and 1 gene.

reaction | equation | compartment | EC | gene rule | PMID
rxn04674 | S-Adenosyl-L-methionine + Demethylphylloquinone → H+ + S-Adenosyl-homocysteine + Vitamin K1 | cytosol | 2.1.1.163 | YP_026269.1 | -
S-adenosylmethione:2-demthylmenaquinole methyltransferase (menaquinone 8) | S-Adenosyl-L-methionine + 2-Demethylmenaquinol 8 → H+ + S-Adenosyl-homocysteine + Menaquinol 8 | cytosol | 2.1.1.163 | YP_026269.1 | -
RXN-9220 | S-Adenosyl-L-methionine + 2-[(2E,6E,10E,14E,18E)-3,7,11,15,19,23-hexamethyltetracosa-2,6,10,14,18,22-hexaen-1-yl]naphthalene-1,4-diol → H+ + S-Adenosyl-homocysteine + Menaquinol6 | cytosol | 2.1.1.163 | YP_026269.1 | -

Subsystem: menaquinol-6 biosynthesis